lactate biosynthesis (archaea) in Roseicyclus elongatus
Subsystem of Roseibacterium-elongatum (paromita98/RECONSTRUCTION-OF-GENOME-SCALE-METABOLIC-MODEL), a genome-scale metabolic model of Roseicyclus elongatus. It holds 3 reactions and 7 genes.

reaction | equation | compartment | EC | gene rule | PMID
Pyruvaldehyde:NAD+ oxidoreductase | H2O + NAD + 2-Oxopropanal → 2 H+ + Pyruvate + NADH | cytosol | 1.2.1.22 | NZ_CP004372_1_1262262_1260847 or NZ_CP004372_1_1632611_1631493 or NZ_CP004372_1_2198498_2197077 or NZ_CP004372_1_3537424_3536006 or NZ_CP004372_1_561563_560139 or NZ_CP004372_1_776122_774692 | -
L-Fuculose-1-phosphate lactaldehyde-lyase | L-Fuculose1-phosphate ⇌ Glycerone-phosphate + L-Lactaldehyde | cytosol | 4.1.2.17 | NZ_CP004372_1_958076_958732 | -
(S)-lactaldehyde:NAD+ oxidoreductase | H2O + NAD + L-Lactaldehyde → 2 H+ + NADH + L-Lactate | cytosol | 1.2.1.21 | NZ_CP004372_1_1262262_1260847 or NZ_CP004372_1_1632611_1631493 or NZ_CP004372_1_2198498_2197077 or NZ_CP004372_1_3537424_3536006 or NZ_CP004372_1_561563_560139 or NZ_CP004372_1_776122_774692 | -